Ubiquinone and other terpenoid-quinone biosynthesis in Enterococcus faecalis B2211
Subsystem of AGORA2 Enterococcus faecalis B2211, a genome-scale metabolic model of Enterococcus faecalis B2211, version 2.01. It holds 24 reactions and 11 genes.

1. Chorismate pyruvate lyase (CHRPL), EC 4.1.3.40
   chorismate => 4-hydroxybenzoate + Pyruvate  (cytosol)

2. Hydroxybenzoate octaprenyltransferase (HBZOPT), EC 2.5.1.39
   4-hydroxybenzoate + all-trans-Octaprenyl diphosphate => 3-Octaprenyl-4-hydroxybenzoate + Diphosphate  (cytosol)

3. Octaprenyl-hydroxybenzoate decarboxylase (OPHBDC), EC 4.1.1.-
   3-Octaprenyl-4-hydroxybenzoate + proton => 2-Octaprenylphenol + Carbon dioxide  (cytosol)

4. 2-Octaprenylphenol hydroxylase (anaerobic) (OPHHX3)
   2-Octaprenylphenol + 2 ATP + 3 Water + Nicotinamide adenine dinucleotide => 2-Octaprenyl-6-hydroxyphenol + 2 ADP + 3 proton + Nicotinamide adenine dinucleotide - reduced + 2 hydrogenphosphate  (cytosol)

5. 2-octaprenyl-6-hydroxyphenol methylase (OHPHM), EC 2.1.1.222, 2.1.1.64
   2-Octaprenyl-6-hydroxyphenol + S-Adenosyl-L-methionine => 2-Octaprenyl-6-methoxyphenol + S-Adenosyl-L-homocysteine + proton  (cytosol)

6. 2-octaprenyl-6-methoxyphenol hydroxylase (anaerobic) (OMPHHX3), EC 1.14.13.-
   2-Octaprenyl-6-methoxyphenol + 2 ATP + 3 Water + Nicotinamide adenine dinucleotide => 2-Octaprenyl-6-methoxy-1,4-benzoquinol + 2 ADP + 3 proton + Nicotinamide adenine dinucleotide - reduced + 2 hydrogenphosphate  (cytosol)

7. 2-Octaprenyl-6-methoxy-benzoquinol methylase (OMBZLM), EC 2.1.1.201
   2-Octaprenyl-6-methoxy-1,4-benzoquinol + S-Adenosyl-L-methionine => 2-Octaprenyl-3-methyl-6-methoxy- 1,4-benzoquinol + S-Adenosyl-L-homocysteine + proton  (cytosol)

8. 2-Octaprenyl-3-methyl-6-methoxy-1,4-benzoquinol hydroxylase (anaerobic) (OMMBLHX3), EC 1.14.13.-
   2-Octaprenyl-3-methyl-6-methoxy- 1,4-benzoquinol + 2 ATP + 3 Water + Nicotinamide adenine dinucleotide => 2-Octaprenyl-3-methyl-5-hydroxy-6-methoxy-1,4-benzoquinol + 2 ADP + 3 proton + Nicotinamide adenine dinucleotide - reduced + 2 hydrogenphosphate  (cytosol)

9. 3-Dimethylubiquinonol 3-methyltransferase (DMQMT), EC 2.1.1.64
   2-Octaprenyl-3-methyl-5-hydroxy-6-methoxy-1,4-benzoquinol + S-Adenosyl-L-methionine => S-Adenosyl-L-homocysteine + proton + Ubiquinol-8  (cytosol)

10. S-adenosylmethione,2-demthylmenaquinone methyltransferase (menaquinone 7) (AMMQT72)
   S-Adenosyl-L-homocysteine + Menaquinol 7 + Nicotinamide adenine dinucleotide phosphate => 2-Demethylmenaquinone 7 + S-Adenosyl-L-methionine + Nicotinamide adenine dinucleotide phosphate - reduced  (cytosol)

11. 1,4-dihydroxy-2-naphthoate polyprenyltransferase (DHNAOT7), EC 2.5.1.74
   2-Demethylmenaquinone 7 + Carbon dioxide + Nicotinamide adenine dinucleotide - reduced + Diphosphate => 1,4-Dihydroxy-2-naphthoate + all-trans-Heptaprenyl diphosphate + Nicotinamide adenine dinucleotide  (cytosol)

12. 1,4-dihydroxy-2-naphthoate octaprenyltransferase (DHNAOT)
   1,4-Dihydroxy-2-naphthoate + all-trans-Octaprenyl diphosphate => 2-Demethylmenaquinone 8 + Carbon dioxide + proton + Diphosphate  (cytosol)
   Genes: 1157385.3.2049.peg or 1157385.3.3155.peg

13. S-adenosylmethione:2-demthylmenaquinone methyltransferase (menaquinone 8) (AMMQT8r)
   2-Demethylmenaquinone 8 + S-Adenosyl-L-methionine <=> S-Adenosyl-L-homocysteine + proton + Menaquinone 8  (cytosol)

14. 1,4-dihydroxy-2-naphthoate octaprenyltransferase (DHNAOT4), EC 2.5.1.74
   1,4-Dihydroxy-2-naphthoate + proton + all-trans-Octaprenyl diphosphate => 2-Demethylmenaquinol 8 + Carbon dioxide + Diphosphate  (cytosol)

15. S-adenosylmethione:2-demthylmenaquinole methyltransferase (menaquinone 8) (AMMQLT8), EC 2.1.1.163
   2-Demethylmenaquinol 8 + S-Adenosyl-L-methionine => S-Adenosyl-L-homocysteine + proton + Menaquinol 8  (cytosol)

16. 2 succinyl 6 hydroxy 2 4 cyclohexadiene 1 carboxylate synthase (2S6HCC), EC 4.2.99.20, 2.2.1.9
   2-Oxoglutarate + proton + Isochorismate <=> 2-Succinyl-6-hydroxy-2,4-cyclohexadiene-1-carboxylate + Carbon dioxide + Pyruvate  (cytosol)

17. O-succinylbenzoate-CoA synthase (SUCBZS), EC 4.2.1.-
   2-Succinyl-6-hydroxy-2,4-cyclohexadiene-1-carboxylate => Water + o-Succinylbenzoate  (cytosol)
   Genes: 1157385.3.437.peg or 1157385.3.910.peg

18. o-succinylbenzoate-CoA ligase (SUCBZL), EC 6.2.1.26
   ATP + Coenzyme A + o-Succinylbenzoate => AMP + Diphosphate + O-Succinylbenzoyl-CoA  (cytosol)
   Genes: 1157385.3.433.peg

19. 1,4-dihydroxy-2-naphthoyl-CoA synthase (DHNAS)
   proton + O-Succinylbenzoyl-CoA => 1,4-Dihydroxy-2-naphthoyl-CoA + Water  (cytosol)
   Genes: SOC_RS20305

20. 1,4-dihydroxy-2-naphthoyl-CoA hydrolase (NCOAH)
   1,4-Dihydroxy-2-naphthoyl-CoA + Water => Coenzyme A + 1,4-Dihydroxy-2-naphthoate + proton  (cytosol)
   Genes: 1157385.3.431.peg

21. naphthoate synthase (NPHS), EC 4.1.3.36
   O-Succinylbenzoyl-CoA => Coenzyme A + 1,4-Dihydroxy-2-naphthoate  (cytosol)
   Genes: 1157385.3.432.peg

22. isochorismate synthase (ICHORS), EC 5.4.99.6
   chorismate <=> Isochorismate  (cytosol)
   Genes: 1157385.3.434.peg

23. 2-succinyl-5-enolpyruvyl-6-hydroxy-3-cyclohexene-1-carboxylic-acid synthase (SEPHCHS), EC 2.2.1.9
   2-Oxoglutarate + proton + Isochorismate => 2-Succinyl-5-enolpyruvyl-6-hydroxy-3-cyclohexene-1-carboxylate + Carbon dioxide  (cytosol)
   Genes: 1157385.3.435.peg

24. 2-succinyl-6-hydroxy-2,4-cyclohexadiene-1-carboxylate synthase (SHCHCS3), EC 4.2.99.20
   2-Succinyl-5-enolpyruvyl-6-hydroxy-3-cyclohexene-1-carboxylate => 2-Succinyl-6-hydroxy-2,4-cyclohexadiene-1-carboxylate + Pyruvate  (cytosol)
   Genes: 1157385.3.436.peg